Automatically generated model for Zebrafish-Muscle-het - Zebrafish-Muscle-het (SimonLammmm/ad-pd-retinoid): Nucleotides
Organism: an organism or community that the file does not name
24 reactions.
The model file names no subsystems; reactions are grouped by the subsystem or pathway that their identifiers have in BiGG, VMH, KEGG or MetaCyc, so a group may be only a fragment of its pathway.

1. UDP phosphohydrolase [plasma membrane] (NDP7ex), EC 3.6.1.6, 3.6.1.5
   H2O + UDP → Phosphate + H+ + UMP  (extracellular space)

2. Uridine 5'-monophosphate phosphohydrolase [plasma membrane] (NTD2e), EC 3.1.3.5
   H2O + UMP → Phosphate + Uridine  (extracellular space)

3. ATP:UDP phosphotransferase [mitochondria] (NDPK2m), EC 2.7.4.6
   ATP + UDP ⇌ ADP + UTP  (mitochondrial matrix)

4. UTP phosphohydrolase [plasma membrane] (NDP8ex), EC 3.6.1.5
   H2O + UTP → Phosphate + UDP  (extracellular space)

5. AMP aminohydrolase [cytosol] (AMPDA), EC 3.5.4.6
   H2O + AMP → Ammonia + IMP  (cytoplasm)

6. Adenosine 5'-monophosphate phosphohydrolase [plasma membrane] (NTD7e), EC 3.1.3.5
   H2O + AMP → Phosphate + Adenosine  (extracellular space)

7. GDP phosphohydrolase [plasma membrane] (NDP3ex), EC 3.6.1.6, 3.6.1.5
   H2O + GDP → Phosphate + GMP  (extracellular space)

8. Guanosine 5'-monophosphate phosphohydrolase [plasma membrane] (NTD9e), EC 3.1.3.5
   H2O + GMP → Phosphate + Guanosine  (extracellular space)

9. ATP:GDP phosphotransferase [mitochondria] (NDPK1m), EC 2.7.4.6
   ATP + GDP ⇌ ADP + GTP  (mitochondrial matrix)

10. GTP phosphohydrolase [plasma membrane] (NTP3e), EC 3.6.1.5
   H2O + GTP → Phosphate + GDP  (extracellular space)

11. 3'-Phospho-5'-adenylyl sulfate 3'-phosphohydrolase [cytosol] (BPNT2), EC 3.1.3.7
   H2O + 3'-Phosphoadenylyl sulfate → Phosphate + Adenosine 5'-phosphosulfate  (cytoplasm)

12. Cytidine-5'-monophosphate phosphohydrolase [plasma membrane] (NTD4e), EC 3.1.3.5
   H2O + CMP → Phosphate + Cytidine  (extracellular space)

13. ATP:CMP phosphotransferase [mitochondria] (CYTK1m), EC 2.7.4.14
   ATP + CMP ⇌ ADP + CDP  (mitochondrial matrix)

14. ATP:CDP phosphotransferase [mitochondria] (NDPK3m), EC 2.7.4.6
   ATP + CDP ⇌ ADP + CTP  (mitochondrial matrix)

15. ATP:IDP phosphotransferase [mitochondria] (NDPK9m), EC 2.7.4.6
   ATP + IDP ⇌ ADP + ITP  (mitochondrial matrix)

16. ATP:dADP phosphotransferase [mitochondria] (NDPK8m), EC 2.7.4.6
   ATP + DADP ⇌ ADP + DATP  (mitochondrial matrix)

17. ATP:dGDP phosphotransferase [mitochondria] (NDPK5m), EC 2.7.4.6
   ATP + DGDP ⇌ ADP + DGTP  (mitochondrial matrix)

18. ATP:deoxyguanosine 5'-phosphotransferase [mitochondria] (DGNSKm), EC 2.7.1.113
   ATP + Deoxyguanosine → ADP + DGMP  (mitochondrial matrix)

19. ATP:dTDP phosphotransferase [mitochondria] (NDPK4m), EC 2.7.4.6
   ATP + DTDP ⇌ ADP + DTTP  (mitochondrial matrix)

20. ATP:dCDP phosphotransferase [mitochondria] (NDPK7m), EC 2.7.4.6
   ATP + DCDP ⇌ ADP + DCTP  (mitochondrial matrix)

21. ATP:dUDP phosphotransferase [mitochondria] (NDPK6m), EC 2.7.4.6
   ATP + DUDP ⇌ ADP + DUTP  (mitochondrial matrix)

22. ATP:dIDP phosphotransferase [cytosol] (NDPK10), EC 2.7.4.6
   ATP + DIDP ⇌ ADP + DITP  (cytoplasm)

23. ATP:dIDP phosphotransferase [mitochondria] (NDPK10m), EC 2.7.4.6
   ATP + DIDP ⇌ ADP + DITP  (mitochondrial matrix)

24. ATP:cytidine 5'-phosphotransferase [cytosol] (CYTDK2m), EC 2.7.1.48
   ATP + Cytidine → ADP + CMP  (mitochondrial matrix)